Organism: Desulfovibrio piger ATCC 29098
Category: Metabolite Pathway / Metabolic
Propagated by homology from SMP0001001

## Summary
The biosynthesis of shikimate starts with D-Erythrose-4-phosphate getting transformed into 3-deoxy-D-arabino-heptulosonate-7-phosphate through a phospho-2-dehydro-3-deoxyheptonate aldolase. This is followed by a 3-dehydroquinate synthase converting the 3-deoxy-D-arabino-heptulosonate-7-phosphate into a 3-dehydroquinate which in turn is conveted to 3-dehydroshikimate through a 3-dehydroquinate dehydratase. A this point 3-dehydroshikimate can be turned into Shikimic acid through 2 different reactions involving an NADPH driven Quinate/shikimate dehydrogenase or a NADPH driven shikimate dehydrogenase 2. Shikimate can also be transported through a shikimate:H+ symporter.

Pathway: Secondary Metabolites: Shikimate Pathway (SMP0467934)